Pathway: Streptomycin biosynthesis - Gluconobacter oxydans 621H
KEGG pathway gox00521
Organism: Gluconobacter oxydans 621H (Prokaryotes > Bacteria > Alphaproteobacteria > Gluconobacter)
The steps and any description are KEGG's general ones. This genome's genes are matched to them by orthology.
Class: Metabolism > Biosynthesis of other secondary metabolites

## dTDP-L-Rha biosynthesis, Glc-1P => dTDP-L-Rha (module M00793, partly present)
Step 1: D-Glucose 1-phosphate => dTDP-glucose. Reaction R02328. No gene is listed for this step.
Step 2: dTDP-glucose => dTDP-4-oxo-6-deoxy-D-glucose. dTDP-glucose <=> dTDP-4-oxo-6-deoxy-D-glucose + H2O (R06513, EC 4.2.1.46). Catalysed by dTDP-glucose 4,6-dehydratase: GOX1053.
Step 3: dTDP-4-oxo-6-deoxy-D-glucose <=> dTDP-4-dehydro-beta-L-rhamnose (R06514, EC 5.1.3.13). Catalysed by dTDP-4-dehydrorhamnose 3,5-epimerase: GOX1051.
Step 4: dTDP-4-dehydro-beta-L-rhamnose => dTDP-L-rhamnose. dTDP-L-rhamnose + NADP+ <=> dTDP-4-dehydro-beta-L-rhamnose + NADPH + H+ (R02777, EC 1.1.1.133). Catalysed by dTDP-4-dehydrorhamnose reductase: GOX1050.

## Further reactions
  1D-myo-Inositol 3-phosphate => myo-Inositol. 1D-myo-Inositol 3-phosphate + H2O <=> myo-Inositol + Orthophosphate (R01187, EC 3.1.3.25). Catalysed by myo-inositol-1(or 4)-monophosphatase: GOX2045, GOX0237.
  D-Glucose => D-Glucose 6-phosphate. ATP + D-Glucose <=> ADP + D-Glucose 6-phosphate (R00299, EC 2.7.1.2). Catalysed by glucokinase: GOX2419; glucokinase: GOX1182.
